Pathway: Valine, leucine and isoleucine biosynthesis - Saccharolobus islandicus M.16.27
KEGG pathway sim00290
Organism: Saccharolobus islandicus M.16.27 (Prokaryotes > Archaea > Thermoproteota > Saccharolobus)
Projected from a reference pathway through KEGG orthologs, so not all of it need apply to this organism.
Class: Metabolism > Amino acid metabolism

Leucine biosynthesis, 2-oxoisovalerate => 2-oxoisocaproate (module M00432, complete in this genome):
Step 1: 3-Methyl-2-oxobutanoic acid + Acetyl-CoA => alpha-Isopropylmalate. alpha-Isopropylmalate + CoA <=> Acetyl-CoA + 3-Methyl-2-oxobutanoic acid + H2O (R01213, EC 2.3.3.13). Catalysed by 2-isopropylmalate synthase: M1627_0200, M1627_1295, M1627_2077.
Step 2: alpha-Isopropylmalate <=> (2R,3S)-3-Isopropylmalate. alpha-Isopropylmalate <=> 2-Isopropylmaleate + H2O (R03968, EC 4.2.1.33). Catalysed by 3-isopropylmalate/(R)-2-methylmalate dehydratase large subunit: M1627_0259; 3-isopropylmalate/(R)-2-methylmalate dehydratase small subunit: M1627_0258. Then: (2R,3S)-3-Isopropylmalate <=> 2-Isopropylmaleate + H2O (R04001, EC 4.2.1.33). Catalysed by 3-isopropylmalate/(R)-2-methylmalate dehydratase large subunit: M1627_0259; 3-isopropylmalate/(R)-2-methylmalate dehydratase small subunit: M1627_0258.
Step 3: (2R,3S)-3-Isopropylmalate => 4-Methyl-2-oxopentanoate. (2R,3S)-3-Isopropylmalate + NAD+ <=> (2S)-2-Isopropyl-3-oxosuccinate + NADH + H+ (R04426, EC 1.1.1.85). Catalysed by 3-isopropylmalate dehydrogenase: M1627_1467. Then: 4-Methyl-2-oxopentanoate + CO2 <=> (2S)-2-Isopropyl-3-oxosuccinate (R01652). Non-enzymatic.

Valine/isoleucine biosynthesis, pyruvate => valine / 2-oxobutanoate => isoleucine (module M00019, partly present):
Step 1: Pyruvate => (S)-2-Acetolactate. (S)-2-Acetolactate + CO2 <=> 2 Pyruvate (R00226, EC 2.2.1.6). Catalysed by acetolactate synthase I/II/III large subunit: M1627_1669, M1627_2230.
Step 2: (S)-2-Acetolactate <=> 3-Hydroxy-3-methyl-2-oxobutanoic acid (R05071, EC 1.1.1.86). Catalysed by ketol-acid reductoisomerase: M1627_1009, M1627_1671.
Step 3: 3-Hydroxy-3-methyl-2-oxobutanoic acid <=> (R)-2,3-Dihydroxy-3-methylbutanoate. (R)-2,3-Dihydroxy-3-methylbutanoate + NADP+ <=> 3-Hydroxy-3-methyl-2-oxobutanoic acid + NADPH + H+ (R04440, EC 1.1.1.86). Catalysed by ketol-acid reductoisomerase: M1627_1009, M1627_1671.
Alternative to steps 2-3: (S)-2-Acetolactate => (R)-2,3-Dihydroxy-3-methylbutanoate. (R)-2,3-Dihydroxy-3-methylbutanoate + NADP+ <=> (S)-2-Acetolactate + NADPH + H+ (R04439, EC 1.1.1.86). Catalysed by ketol-acid reductoisomerase: M1627_1009, M1627_1671.
Step 4: (R)-2,3-Dihydroxy-3-methylbutanoate => 3-Methyl-2-oxobutanoic acid. (R)-2,3-Dihydroxy-3-methylbutanoate <=> 3-Methyl-2-oxobutanoic acid + H2O (R04441, EC 4.2.1.9). Catalysed by dihydroxy-acid dehydratase: M1627_2336.
Step 5: 3-Methyl-2-oxobutanoic acid => L-Valine. Reaction R01214. No gene is listed for this step.
Step 6: New starting compound: 2-Oxobutanoate => (S)-2-Aceto-2-hydroxybutanoate. Pyruvate + 2-Oxobutanoate <=> (S)-2-Aceto-2-hydroxybutanoate + CO2 (R08648, EC 2.2.1.6). Catalysed by acetolactate synthase I/II/III large subunit: M1627_1669, M1627_2230.
Step 7: (S)-2-Aceto-2-hydroxybutanoate <=> (R)-3-Hydroxy-3-methyl-2-oxopentanoate (R05069, EC 1.1.1.86). Catalysed by ketol-acid reductoisomerase: M1627_1009, M1627_1671.
Step 8: (R)-3-Hydroxy-3-methyl-2-oxopentanoate <=> (R)-2,3-Dihydroxy-3-methylpentanoate. (R)-2,3-Dihydroxy-3-methylpentanoate + NADP+ <=> (R)-3-Hydroxy-3-methyl-2-oxopentanoate + NADPH + H+ (R05068, EC 1.1.1.86). Catalysed by ketol-acid reductoisomerase: M1627_1009, M1627_1671.
Step 9: (R)-2,3-Dihydroxy-3-methylpentanoate => (S)-3-Methyl-2-oxopentanoic acid. (R)-2,3-Dihydroxy-3-methylpentanoate <=> (S)-3-Methyl-2-oxopentanoic acid + H2O (R05070, EC 4.2.1.9). Catalysed by dihydroxy-acid dehydratase: M1627_2336.
Step 10: (S)-3-Methyl-2-oxopentanoic acid => L-Isoleucine. Reaction R02199. No gene is listed for this step.

Isoleucine biosynthesis, pyruvate => 2-oxobutanoate (module M00535, partly present):
Step 1: Pyruvate => (R)-2-Methylmalate. Reaction R07399. No gene is listed for this step.
Step 2: (R)-2-Methylmalate => 2-Methylmaleate. (R)-2-Methylmalate <=> 2-Methylmaleate + H2O (R03896, EC 4.2.1.35). Catalysed by 3-isopropylmalate/(R)-2-methylmalate dehydratase large subunit: M1627_0259; 3-isopropylmalate/(R)-2-methylmalate dehydratase small subunit: M1627_0258.
Step 3: 2-Methylmaleate => D-erythro-3-Methylmalate. 2-Methylmaleate + H2O <=> D-erythro-3-Methylmalate (R03898, EC 4.2.1.35). Catalysed by 3-isopropylmalate/(R)-2-methylmalate dehydratase large subunit: M1627_0259; 3-isopropylmalate/(R)-2-methylmalate dehydratase small subunit: M1627_0258.
Step 4: D-erythro-3-Methylmalate => 2-Oxobutanoate. 2-Oxobutanoate + CO2 + NADH + H+ <=> D-erythro-3-Methylmalate + NAD+ (R00994, EC 1.1.1.85). Catalysed by 3-isopropylmalate dehydrogenase: M1627_1467.

Further reactions:
L-Threonine => 2-Oxobutanoate. L-Threonine <=> 2-Oxobutanoate + Ammonia (R00996, EC 4.3.1.19). Catalysed by threonine dehydratase: M1627_1969.

Compounds on the reference map, across all species:
Pyruvate; Acetyl-CoA; 2-Oxobutanoate; L-Leucine; 3-Methyl-2-oxobutanoic acid; L-Valine; L-Threonine; 4-Methyl-2-oxopentanoate; L-Isoleucine; (S)-3-Methyl-2-oxopentanoic acid; 2-Methylmaleate; alpha-Isopropylmalate; (R)-2-Methylmalate; 2-Isopropylmaleate; 3-Hydroxy-3-methyl-2-oxobutanoic acid; (2S)-2-Isopropyl-3-oxosuccinate; (R)-2,3-Dihydroxy-3-methylbutanoate; (2R,3S)-3-Isopropylmalate; (S)-2-Aceto-2-hydroxybutanoate; (R)-2,3-Dihydroxy-3-methylpentanoate; (S)-2-Acetolactate; D-erythro-3-Methylmalate; (R)-3-Hydroxy-3-methyl-2-oxopentanoate

Modules complete in this genome:
Leucine biosynthesis, 2-oxoisovalerate => 2-oxoisocaproate (M00432)

Related pathways:
Glycine, serine and threonine metabolism; Valine, leucine and isoleucine degradation; Pyruvate metabolism
